One subsystem of Published model iTH366, a genome-scale metabolic model of an organism that the file does not name: 4 reactions and 4 genes.
The model file names no subsystems; reactions are grouped by the subsystem or pathway that their identifiers have in BiGG, VMH, KEGG or MetaCyc, so a group may be only a fragment of its pathway.

reaction | equation | compartment | EC | gene rule | PMID
inorganic_diphosphatase | H2O + Diphosphate → H + 2 Phosphate | cytosol | 3.6.1.1 | PF14_0541 or PFC0710w | -
inorganic_diphosphatase | H2O + Inorganic_triphosphate → H + Phosphate + Diphosphate | cytosol | 3.6.1.25 | PF14_0541 or PFC0710w | -
Phosphoenolpyruvate_carboxylase | CO2 + H2O + Phosphoenolpyruvate → H + Oxaloacetate + Phosphate | cytosol | 4.1.1.31 | PF14_0246 | -
Phosphoenolpyruvate carboxykinase (ATP) | ATP + Oxaloacetate → ADP + CO2 + Phosphoenolpyruvate | cytosol | 4.1.1.49 | PF13_0234 | -

Genes: PF14_0246, PF13_0234, PF14_0541, PFC0710w

Subsystem: Anaplerotic Reactions